De Novo Triacylglycerol Biosynthesis TG(i-20:0/i-17:0/22:0) (SMP0040515, PW041419)

Organism: Homo sapiens
Category: Metabolic

Description
A triglyceride (TG, triacylglycerol, TAG, or triacylglyceride) is an ester derived from glycerol and three fatty acids. Triglycerides are the main constituents of body fat in humans and other animals, as well as vegetable fat. They are also present in the blood to enable the bidirectional transference of adipose fat and blood glucose from the liver, and are a major component of human skin oils. (Wikipedia) De novo biosynthesis of triglycerides is also known as the phosphatidic acid pathway, and it is mainly associated with the liver and adipose tissue. All membrane-localized enzymes are coloured dark green in the image. First, dihydroxyacetone phosphate (or glycerone phosphate) from glycolysis is used by the cytosolic enzyme glycerol-3-phosphate dehydrogenase [NAD(+)] to synthesize sn-glycerol 3-phosphate. Second, the mitochondrial outer membrane enzyme glycerol-3-phosphate acyltransferase esterifies an acyl-group to the sn-1 position of sn-glycerol 3-phosphate to form 1-acyl-sn-glycerol 3-phosphate (lysophosphatidic acid or LPA). The next three steps are localized to the endoplasmic reticulum membrane. The enzyme 1-acyl-sn-glycerol-3-phosphate acyltransferase converts LPA into phosphatidic acid (1,2-diacyl-sn-glycerol 3-phosphate) by esterifying an acyl-group to the sn-2 position of the glycerol backbone. Next, magnesium-dependent phosphatidate phosphatase catalyzes the conversion of phosphatidic acid into diacylglycerol. Last, the enzyme diacylglycerol O-acyltransferase synthesizes triacylglycerol from diacylglycerol and a fatty acyl-CoA.

Steps
1. NADH + Dihydroxyacetone phosphate + Hydrogen Ion => NAD + Glycerol 3-phosphate; catalysed by Glycerol-3-phosphate dehydrogenase [NAD(+)], cytoplasmic (GPD1)
2. Isoeicosanoyl-CoA + Glycerol 3-phosphate => Coenzyme A + LPA(i-20:0/0:0); catalysed by Glycerol-3-phosphate acyltransferase 1, mitochondrial (GPAM)
3. LPA(i-20:0/0:0) + Isoheptadecanoyl-CoA => Coenzyme A + PA(i-20:0/i-17:0); catalysed by 1-acyl-sn-glycerol-3-phosphate acyltransferase alpha (AGPAT1)
4. Water + PA(i-20:0/i-17:0) => DG(i-20:0/i-17:0/0:0) + Phosphate; catalysed by Phosphatidate phosphatase LPIN1 (LPIN1)
5. DG(i-20:0/i-17:0/0:0) + Docosanoyl-CoA => Coenzyme A + TG(i-20:0/i-17:0/22:0); catalysed by Diacylglycerol O-acyltransferase 1 (DGAT1)

Linked pathways
Glycolysis via Dihydroxyacetone phosphate

Proteins
Glycerol-3-phosphate acyltransferase 1, mitochondrial (GPAM, Q9HCL2); Glycerol-3-phosphate dehydrogenase [NAD(+)], cytoplasmic (GPD1, P21695); 1-acyl-sn-glycerol-3-phosphate acyltransferase alpha (AGPAT1, Q99943); Diacylglycerol O-acyltransferase 1 (DGAT1, O75907); Phosphatidate phosphatase LPIN1 (LPIN1, Q14693)

Metabolites
Coenzyme A; DG(i-20:0/i-17:0/0:0); Dihydroxyacetone phosphate; Docosanoyl-CoA; Glycerol 3-phosphate; Hydrogen Ion; Isoeicosanoyl-CoA; Isoheptadecanoyl-CoA; LPA(i-20:0/0:0); NAD; NADH; PA(i-20:0/i-17:0); Phosphate; TG(i-20:0/i-17:0/22:0); Water

References
PMID 18238778, PMID 21873652, PMID 16214399, PMID 8944226, PMID 24549054, PMID 7772607, PMID 14702039, PMID 17974005